Chlorocyclohexane and chlorobenzene degradation in Oceanobacillus iheyensis (strain DSM 14371 / JCM 11309 / KCTC 3954 / HTE831)
Subsystem of Path2Models BMID000000140935, a genome-scale metabolic model of Oceanobacillus iheyensis (strain DSM 14371 / JCM 11309 / KCTC 3954 / HTE831). It holds 5 reactions and 2 genes.
The model assigns no subsystems; reactions are grouped by the KEGG pathway of their KEGG reaction, so a group may be only a fragment of its pathway. Arrows are two-way because the pipeline did not curate directions.

- H2O + Cl(-) + 2 NADP(+) + Tetrachlorohydroquinone <=> H(+) + pentachlorophenolate + dioxygen + 2 NADPH in the intracellular. Pentachlorophenol,NADPH:oxygen oxidoreductase (hydroxylating, dechloronating) (EC 1.14.13.50), encoded by MetaCyc_GI2A_693_MONOMER.
- H2O + 2,6-dichloro-p-hydroquinone + dioxygen <=> 2 H(+) + 2-chloromaleylacetate + Cl(-) in the intracellular. R05408 (EC 1.13.11.-), encoded by MetaCyc_GI2A_1111_MONOMER.
- Cl(-) + maleylacetate + NAD(+) <=> NADH(2-) + 2-chloromaleylacetate in the intracellular. R05355 (EC 1.3.1.32), no gene assigned.
- H(+) + glutathione disulfide(2-) + 2,6-dichloro-p-hydroquinone + Cl(-) <=> 2,3,6-trichlorohydroquinone + 2 glutathione in the intracellular. R05403 (EC 2.5.1.-), no gene assigned.
- H(+) + glutathione disulfide(2-) + Cl(-) + 2,3,6-trichlorohydroquinone <=> 2 glutathione + Tetrachlorohydroquinone in the intracellular. R05402 (EC 2.5.1.-), no gene assigned.

Genes: MetaCyc_GI2A_693_MONOMER, MetaCyc_GI2A_1111_MONOMER